Methane metabolism - Arthrobacter sp. ATA002
KEGG pathway arta00680
Organism: Arthrobacter sp. ATA002 (Prokaryotes > Bacteria > Actinomycetota > Arthrobacter)
Genes are placed on KEGG's reference pathway by orthology. The organism may not use every step.
Only part of this genome's gene assignments is listed here.
Class: Metabolism > Energy metabolism

Serine biosynthesis, glycerate-3P => serine (module M00020, partly present):
Step 1: 3-Phospho-D-glycerate => 3-Phosphonooxypyruvate. 3-Phospho-D-glycerate + NAD+ <=> 3-Phosphonooxypyruvate + NADH + H+ (R01513, EC 1.1.1.95). Catalysed by D-3-phosphoglycerate dehydrogenase / 2-oxoglutarate reductase: OL239_00250.
Step 2: 3-Phosphonooxypyruvate => O-Phospho-L-serine. O-Phospho-L-serine + 2-Oxoglutarate <=> 3-Phosphonooxypyruvate + L-Glutamate (R04173, EC 2.6.1.52). Catalysed by phosphoserine aminotransferase: serC (OL239_17715).
Step 3: O-Phospho-L-serine => L-Serine. Reaction R00582.

Further reactions:
- Acetyl phosphate <=> Acetyl-CoA. Acetyl-CoA + Orthophosphate <=> CoA + Acetyl phosphate (R00230, EC 2.3.1.8). Catalysed by phosphate acetyltransferase: pta (OL239_00385).
- Acetate <=> Acetyl-CoA. ATP + Acetate + CoA <=> AMP + Diphosphate + Acetyl-CoA (R00235, EC 6.2.1.1). Catalysed by acetyl-CoA synthetase: acs (OL239_00160), acs (OL239_03415).
- D-Fructose 1,6-bisphosphate => D-Fructose 6-phosphate. D-Fructose 1,6-bisphosphate + H2O <=> D-Fructose 6-phosphate + Orthophosphate (R00762, EC 3.1.3.11). Catalysed by fructose-1,6-bisphosphatase II: glpX (OL239_15330).
